One subsystem of SRR9205964.asm1 (Gibbons-Lab/2021_microbiome_course_data), a genome-scale metabolic model of an organism or community that the file does not name: 4 reactions and 4 genes.
The model file names no subsystems; reactions are grouped by the subsystem or pathway that their identifiers have in BiGG, VMH, KEGG or MetaCyc, so a group may be only a fragment of its pathway.

1. CYTBD2
   2 H+ [cytosol] + Menaquinol 8 [cytosol] + 0.5 O2 [cytosol] → H2O [cytosol] + 2 H+ [extracellular space] + Menaquinone 8 [cytosol]
   Genes: k141_60_70 and k141_6_65

2. Nitronate Monooxygenase
   Ethanolamine + Reduced FMN + O2 → Acetaldehyde + FMN C17H19N4O9P + Nitrite + 6 H+  (cytosol)
   Genes: k141_31_20

3. CMCBTFL
   Carboxymycobactin T (R=8 carbon, final carbon is carboxyl group) [cytosol] + Iron (Fe3+) [extracellular space] → Iron(III) chelated carboxymycobactin T (R=8 carbon, final carbon is carboxyl group) [cytosol]
   Genes: k141_62_94

4. CMCBTFU
   Iron(III) chelated carboxymycobactin T (R=8 carbon, final carbon is carboxyl group) → Carboxymycobactin T (R=8 carbon, final carbon is carboxyl group) + Iron (Fe3+) + H+  (cytosol)
   Genes: k141_62_94

Genes: k141_62_94, k141_60_70, k141_6_65, k141_31_20

Subsystem: Redox Metabolism